AGORA2 Helicobacter pylori Hp P 4d: Purine synthesis
Organism: Helicobacter pylori Hp P 4d
11 reactions and 6 genes.
Reactions are grouped by the subsystem they have in other AGORA2 strains.

1. adenylsuccinate lyase (ADSL1r), EC 4.3.2.2
   N6-(1,2-Dicarboxyethyl)-AMP ⇌ AMP + Fumarate  (cytoplasm)
   Genes: AYS66_RS05980 or WP_000893831.1 or WP_000893831.1 or AYS66_RS05980

2. adenylosuccinate lyase (ADSL2r), EC 4.3.2.2
   (S)-2-[5-Amino-1-(5-phospho-D-ribosyl)imidazole-4-carboxamido]succinate ⇌ 5-Amino-1-(5-Phospho-D-ribosyl)imidazole-4-carboxamide + Fumarate  (cytoplasm)
   Genes: WP_000893831.1 or AYS66_RS05980 or WP_000893831.1 or AYS66_RS05980

3. Phosphoribosylaminoimidazolecarboxamide Formyltransferase (AICART), EC 2.1.2.3
   10-Formyltetrahydrofolate + 5-Amino-1-(5-Phospho-D-ribosyl)imidazole-4-carboxamide ⇌ 5-Formamido-1-(5-phospho-D-ribosyl)imidazole-4-carboxamide + 5,6,7,8-Tetrahydrofolate  (cytoplasm)

4. IMP Cyclohydrolase (IMPC), EC 2.1.2.3, 3.5.4.10
   H2O + IMP ⇌ 5-Formamido-1-(5-phospho-D-ribosyl)imidazole-4-carboxamide  (cytoplasm)

5. Glutamine Phosphoribosyldiphosphate Amidotransferase (GLUPRT), EC 2.4.2.14
   L-glutamine + H2O + 5-Phospho-alpha-D-ribose 1-diphosphate → L-glutamate + Diphosphate + 5-Phospho-beta-D-ribosylamine  (cytoplasm)
   Genes: AYS66_RS04405 or WP_000651780.1

6. phosphoribosylglycinamide synthetase (PRAGS), EC 6.3.4.13
   ATP + Glycine + 5-Phospho-beta-D-ribosylamine → ADP + N1-(5-Phospho-D-ribosyl)glycinamide + H+ + phosphate  (cytoplasm)
   Genes: 992103.3.977.peg

7. phosphoribosylglycinamide formyltransferase, irreversible (GARFTi), EC 2.1.2.2
   10-Formyltetrahydrofolate + N1-(5-Phospho-D-ribosyl)glycinamide → N2-Formyl-N1-(5-phospho-D-ribosyl)glycinamide + H+ + 5,6,7,8-Tetrahydrofolate  (cytoplasm)

8. Phosphoribosylformylglycinamidine Synthase (PRFGS), EC 6.3.5.3
   ATP + N2-Formyl-N1-(5-phospho-D-ribosyl)glycinamide + L-glutamine + H2O → ADP + 2-(Formamido)-N1-(5-phospho-D-ribosyl)acetamidine + L-glutamate + H+ + phosphate  (cytoplasm)

9. phosphoribosylaminoimidazole synthase (PRAIS), EC 6.3.3.1
   ATP + 2-(Formamido)-N1-(5-phospho-D-ribosyl)acetamidine → ADP + 5-amino-1-(5-phospho-D-ribosyl)imidazole + 2 H+ + phosphate  (cytoplasm)
   Genes: 992103.3.1238_11.peg

10. Phosphoribosylaminoimidazole carboxylase (AIRC4), EC 4.1.1.21
   5-amino-1-(5-phospho-D-ribosyl)imidazole + ATP + Bicarbonate → 5-amino-1-(5-phospho-D-ribosyl)imidazole-4-carboxylate + ADP + H+ + phosphate  (cytoplasm)

11. phosphoribosylaminoimidazolesuccinocarboxamide synthase (PRASCSi), EC 6.3.2.6
   5-amino-1-(5-phospho-D-ribosyl)imidazole-4-carboxylate + L-aspartate + ATP → (S)-2-[5-Amino-1-(5-phospho-D-ribosyl)imidazole-4-carboxamido]succinate + ADP + H+ + phosphate  (cytoplasm)

Genes: AYS66_RS05980, WP_000893831.1, AYS66_RS04405, WP_000651780.1, 992103.3.977.peg, 992103.3.1238_11.peg